Cardiolipin Biosynthesis CL(i-13:0/i-13:0/i-12:0/i-13:0) (SMP0057321, PW058242)

Organism: Homo sapiens
Category: Disease

Description:
Cardiolipin (CL) is an important component of the inner mitochondrial membrane where it constitutes about 20% of the total lipid composition. It is essential for the optimal function of numerous enzymes that are involved in mitochondrial energy metabolism. (Wikipedia) Cardiolipin biosynthesis occurs mainly in the mitochondria, but there also exists an alternative synthesis route for CDP-diacylglycerol that takes place in the endoplasmic reticulum. This second route may supplement this pathway. All membrane-localized enzymes are coloured dark green in the image. First, dihydroxyacetone phosphate (or glycerone phosphate) from glycolysis is used by the cytosolic enzyme glycerol-3-phosphate dehydrogenase [NAD(+)] to synthesize sn-glycerol 3-phosphate. Second, the mitochondrial outer membrane enzyme glycerol-3-phosphate acyltransferase esterifies an acyl-group to the sn-1 position of sn-glycerol 3-phosphate to form 1-acyl-sn-glycerol 3-phosphate (lysophosphatidic acid or LPA). Third, the enzyme 1-acyl-sn-glycerol-3-phosphate acyltransferase converts LPA into phosphatidic acid (PA or 1,2-diacyl-sn-glycerol 3-phosphate) by esterifying an acyl-group to the sn-2 position of the glycerol backbone. PA is then transferred to the inner mitochondrial membrane to continue cardiolipin synthesis. Fourth, magnesium-dependent phosphatidate cytidylyltransferase catalyzes the conversion of PA into CDP-diacylglycerol. Fifth, CDP-diacylglycerol--glycerol-3-phosphate 3-phosphatidyltransferase synthesizes phosphatidylglycerophosphate (PGP). Sixth, phosphatidylglycerophosphatase and protein-tyrosine phosphatase dephosphorylates PGP to form phosphatidylglycerol (PG). Last, cardiolipin synthase catalyzes the synthesis of cardiolipin by transferring a phosphatidyl group from a second CDP-diacylglycerol to PG. It requires a divalent metal cation cofactor. Newly synthesized cardiolipins undergo remodeling, a process carried out by the enzyme tafazzin. A mutated tafazzin gene disrupts this post-synthetic remodeling and causes Barth syndrome (BTHS), an X-linked human disease (PMID: 16973164). BTHS patients seem to lack acyl specificity and consequently, many potential cardiolipin species can exist (PMID: 16226238).

Steps:
1. NADH + Dihydroxyacetone phosphate + Hydrogen Ion => NAD + Glycerol 3-phosphate; catalyst: Glycerol-3-phosphate dehydrogenase [NAD(+)], cytoplasmic (GPD1)
2. Isotridecanoyl-CoA + Glycerol 3-phosphate => Coenzyme A + LPA(i-13:0/0:0); catalyst: Glycerol-3-phosphate acyltransferase 1, mitochondrial (GPAM)
3. LPA(i-13:0/0:0) + Isotridecanoyl-CoA => Coenzyme A + PA(i-13:0/i-13:0); catalyst: 1-acyl-sn-glycerol-3-phosphate acyltransferase epsilon (AGPAT5)
4. Cytidine triphosphate + PA(i-13:0/i-13:0) => CDP-DG(i-13:0/i-13:0) + Pyrophosphate; catalyst: Phosphatidate cytidylyltransferase 2 (CDS2); EC 2.7.7.41
5. CDP-DG(i-13:0/i-13:0) + Glycerol 3-phosphate => Cytidine monophosphate + PGP(i-13:0/i-13:0); catalyst: CDP-diacylglycerol--glycerol-3-phosphate 3-phosphatidyltransferase, mitochondrial (PGS1); EC 2.7.8.5
6. Water + PGP(i-13:0/i-13:0) => Phosphate + PG(i-13:0/i-13:0); catalyst: Phosphatidylglycerophosphatase and protein-tyrosine phosphatase 1 (PTPMT1)
7. CDP-DG(i-12:0/i-13:0) + PG(i-13:0/i-13:0) => Cytidine monophosphate + CL(i-13:0/i-13:0/i-12:0/i-13:0); catalyst: Cardiolipin synthase (CRLS1)

Linked pathways:
Glycolysis via Dihydroxyacetone phosphate

Proteins:
Phosphatidate cytidylyltransferase 2 (CDS2, O95674); Cardiolipin synthase (CRLS1, Q9UJA2); CDP-diacylglycerol--glycerol-3-phosphate 3-phosphatidyltransferase, mitochondrial (PGS1, Q32NB8); Glycerol-3-phosphate acyltransferase 1, mitochondrial (GPAM, Q9HCL2); Glycerol-3-phosphate dehydrogenase [NAD(+)], cytoplasmic (GPD1, P21695); Phosphatidylglycerophosphatase and protein-tyrosine phosphatase 1 (PTPMT1, Q8WUK0); 1-acyl-sn-glycerol-3-phosphate acyltransferase epsilon (AGPAT5, Q9NUQ2)

Metabolites:
CDP-DG(i-12:0/i-13:0); CDP-DG(i-13:0/i-13:0); CL(i-13:0/i-13:0/i-12:0/i-13:0); Coenzyme A; Cytidine monophosphate; Cytidine triphosphate; Dihydroxyacetone phosphate; Glycerol 3-phosphate; Hydrogen Ion; Isotridecanoyl-CoA; LPA(i-13:0/0:0); NAD; NADH; PA(i-13:0/i-13:0); PG(i-13:0/i-13:0); PGP(i-13:0/i-13:0); Phosphate; Pyrophosphate; Water

References:
PMID 16678169, PMID 21173190, PMID 22409430, PMID 18238778, PMID 16460752, PMID 24549054, PMID 7772607, PMID 14702039, PMID 17974005